One subsystem of blankName (saracardoso/Metabolic_Models), a genome-scale metabolic model of Homo sapiens: 38 reactions and 31 genes.

1. MAR04122, EC 1.1.1.22
   H2O + 2 NAD+ + UDP-glucose → 3 H+ + 2 NADH + UDP-glucuronate  (cytosol)
   Genes: UGDH
   Evidence: PMID 9737970, 9850599
   KEGG R00286; MetaNetX MNXR105063

2. MAR04837, EC 3.2.1.28
   H2O + trehalose → 2 glucose  (extracellular)
   Genes: TREH or PGGHG
   Evidence: PMID 5125320, 8222277, 8773341, 9427547
   KEGG R00010; MetaNetX MNXR95163 Closed in the default model.

3. MAR09727, EC 2.4.1.11
   UDP-glucose → H+ + UDP + glycogen  (cytosol)
   Genes: GYS1 or GYS2 or PPP1R3C or PPP1R3B Closed in the default model.

4. MAR08568, EC 3.2.1.1
   H2O + maltodecaose → fructose + maltononaose  (cytosol)
   Genes: LYZL1 or AMY1B or AMY1C or AMY1A or AMY2B or AMY2A
   MetaNetX MNXR103496 Closed in the default model.

5. MAR08570, EC 3.2.1.1
   2 H2O + maltononaose → 2 fructose + maltoheptaose  (cytosol)
   Genes: LYZL1 or AMY1B or AMY1C or AMY1A or AMY2B or AMY2A
   MetaNetX MNXR158862 Closed in the default model.

6. MAR08572, EC 3.2.1.1
   H2O + maltoheptaose → fructose + maltohexaose  (cytosol)
   Genes: LYZL1 or AMY1B or AMY1C or AMY1A or AMY2B or AMY2A
   MetaNetX MNXR103495 Closed in the default model.

7. MAR08574, EC 3.2.1.1
   H2O + maltohexaose → fructose + maltopentaose  (cytosol)
   Genes: LYZL1 or AMY1B or AMY1C or AMY1A or AMY2B or AMY2A
   MetaNetX MNXR103491 Closed in the default model.

8. MAR08576, EC 3.2.1.1
   H2O + maltopentaose → fructose + maltotetraose  (cytosol)
   Genes: LYZL1 or AMY1B or AMY1C or AMY1A or AMY2B or AMY2A
   MetaNetX MNXR103488 Closed in the default model.

9. MAR08578, EC 3.2.1.1
   H2O + maltotetraose → fructose + maltotriose  (cytosol)
   Genes: LYZL1 or AMY1B or AMY1C or AMY1A or AMY2B or AMY2A
   MetaNetX MNXR103479

10. MAR08591, EC 3.2.1.20
   H2O + maltotriose → glucose + maltose  (cytosol)
   Genes: GANC or MGAM
   MetaNetX MNXR101619

11. MAR08582, EC 3.2.1.1
   H2O + maltose → 2 fructose  (cytosol)
   Genes: LYZL1 or AMY1B or AMY1C or AMY1A or AMY2B or AMY2A Closed in the default model.

12. MAR08587, EC 3.2.1.20
   H2O + maltose → 2 glucose  (cytosol)
   Genes: GANC or MGAM
   KEGG R00028; MetaNetX MNXR101350 Closed in the default model.

13. MAR08580, EC 3.2.1.1
   H2O + maltotriose → fructose + maltose  (cytosol)
   Genes: LYZL1 or AMY1B or AMY1C or AMY1A or AMY2B or AMY2A Closed in the default model.

14. MAR08569, EC 3.2.1.1
   H2O + maltodecaose → glucose + maltononaose  (extracellular)
   Genes: LYZL1 or AMY1B or AMY1C or AMY1A or AMY2B or AMY2A
   MetaNetX MNXR103497 Closed in the default model.

15. MAR08571, EC 3.2.1.1
   2 H2O + maltononaose → 2 glucose + maltoheptaose  (extracellular)
   Genes: LYZL1 or AMY1B or AMY1C or AMY1A or AMY2B or AMY2A
   MetaNetX MNXR158863 Closed in the default model.

16. MAR08573, EC 3.2.1.1
   H2O + maltoheptaose → glucose + maltohexaose  (extracellular)
   Genes: LYZL1 or AMY1B or AMY1C or AMY1A or AMY2B or AMY2A
   MetaNetX MNXR145626 Closed in the default model.

17. MAR08575, EC 3.2.1.1
   H2O + maltohexaose → glucose + maltopentaose  (extracellular)
   Genes: LYZL1 or AMY1B or AMY1C or AMY1A or AMY2B or AMY2A
   MetaNetX MNXR101622 Closed in the default model.

18. MAR08577, EC 3.2.1.1
   H2O + maltopentaose → glucose + maltotetraose  (extracellular)
   Genes: LYZL1 or AMY1B or AMY1C or AMY1A or AMY2B or AMY2A
   MetaNetX MNXR101621 Closed in the default model.

19. MAR08579, EC 3.2.1.1
   H2O + maltotetraose → glucose + maltotriose  (extracellular)
   Genes: LYZL1 or AMY1B or AMY1C or AMY1A or AMY2B or AMY2A
   MetaNetX MNXR101620 Closed in the default model.

20. MAR08581, EC 3.2.1.1
   H2O + maltotriose → glucose + maltose  (extracellular)
   Genes: LYZL1 or AMY1B or AMY1C or AMY1A or AMY2B or AMY2A Closed in the default model.

21. MAR03989, EC 3.2.1.20
   H2O + maltose → 2 glucose  (extracellular)
   Genes: CAPN3 or GAA or GANC or MGAM
   Evidence: PMID 1885588, 2141837, 3128290, 6362728, 7358666
   KEGG R00028; MetaNetX MNXR101350 Closed in the default model.

22. MAR08592, EC 3.2.1.20
   H2O + maltotriose → glucose + maltose  (lysosome)
   Genes: GAA
   MetaNetX MNXR101619 Closed in the default model.

23. MAR08589, EC 3.2.1.20
   H2O + maltose → 2 glucose  (lysosome)
   Genes: GAA
   KEGG R00028; MetaNetX MNXR101350 Closed in the default model.

24. MAR08583, EC 3.2.1.3
   8 H2O + starch structure 1 → 8 glucose + starch structure 2  (extracellular)
   Genes: MGAM
   KEGG R01790; MetaNetX MNXR107171, MNXR95832 Closed in the default model.

25. MAR08584, EC 3.2.1.10
   H2O + starch structure 2 → glucose + maltose  (extracellular)
   Genes: SI
   MetaNetX MNXR102084 Closed in the default model.

26. Alpha-Amylase, Extracellular (Glygn2 -> Glygn4), EC 3.2.1.1
   8 H2O + glycogenin G4G7 → 8 glucose + Glycogen, Structure 4 (Glycogenin-1,6-{2[1,4-Glc], [1,4-Glc]})  (extracellular)
   Genes: (SLC7A9 and SLC3A1) or SLC3A2 or AMY1B or AMY1C or AMY1A or AMY2B or AMY2A
   MetaNetX MNXR95833 Closed in the default model.

27. Oligo-1, 6-Glucosidase (Glygn4 -> Glygn5), Extracellular, EC 3.2.1.10
   H2O + Glycogen, Structure 4 (Glycogenin-1,6-{2[1,4-Glc], [1,4-Glc]}) → glucose + Glycogen, Structure 5 (Glycogenin-2[1,4-Glc])  (extracellular)
   Genes: SI
   MetaNetX MNXR102083 Closed in the default model.

28. Alpha, Alpha-Trehalase, EC 3.2.1.28
   H2O + trehalose → 2 glucose  (cytosol)
   Genes: TREH or PGGHG
   MetaNetX MNXR95163 Closed in the default model.

29. UDPglucose Pyrophosphohydrolase, EC 3.6.1.45
   H2O + UDP-glucose → 2 H+ + UMP + glucose-1-phosphate  (extracellular)
   Genes: ENPP3 or ENPP1
   Evidence: PMID 11579996, 11946484, 12429023, 12846830, 1315502, 2822037, 2848456, 3001038, 4403504, 7532398, 7860751, 8001561
   MetaNetX MNXR105070

30. MAR05395, EC 2.4.1.186
   glycogenin + 8 UDP-glucose → glycogenin G8 + 8 H+ + 8 UDP  (cytosol)
   Genes: GYG2 or GYG1
   Evidence: PMID 12133002, 4475632, 5810070
   KEGG R03681

31. MAR05396, EC 2.4.1.11
   glycogenin G8 + 3 UDP-glucose → glycogenin G11 + 3 H+ + 3 UDP  (cytosol)
   Genes: GYG2 or GYS1 or GYS2 or GYG1
   Evidence: PMID 12133002, 4475632, 5810070
   MetaNetX MNXR100244

32. MAR05397, EC 2.4.1.18
   glycogenin G11 → glycogenin G4G7  (cytosol)
   Genes: GBE1
   Evidence: PMID 12133002, 4475632, 5810070
   MetaNetX MNXR100154

33. MAR05398, EC 2.4.1.1
   glycogenin G4G7 + 3 Pi → 3 glucose-1-phosphate + glycogenin G4G4  (cytosol)
   Genes: PYGM or PYGL or PYGB
   Evidence: PMID 12133002, 4475632, 5810070
   MetaNetX MNXR100265

34. MAR08585, EC 2.7.1.106
   1,3-bisphospho-D-glycerate + glucose-1-phosphate → 3-phospho-D-glycerate + glucose-1,6-bisphosphate  (cytosol)
   Genes: PGM2L1
   Rhea 16770, 16769; KEGG R01660; MetaNetX MNXR107111

35. MAR05399, EC 2.4.1.25
   glycogenin G4G4 → glycogenin G7G1  (cytosol)
   Genes: AGL
   Evidence: PMID 12133002, 4475632, 5810070
   MetaNetX MNXR105467

36. MAR05400, EC 3.2.1.33
   glycogenin G7G1 + H2O → glucose + glycogenin G7  (cytosol)
   Genes: AGL
   Evidence: PMID 12133002, 4475632, 5810070
   MetaNetX MNXR105468

37. MAR05401, EC 2.4.1.1
   glycogenin G7 + 7 Pi → 7 glucose-1-phosphate + glycogenin  (cytosol)
   Genes: PYGM or PYGL or PYGB
   Evidence: PMID 12133002, 4475632, 5810070

38. Glycogen Debranching Enzyme, EC 3.2.1.33
   glycogenin G4G4 + H2O → glucose + glycogenin G7  (cytosol)
   Genes: AGL
   Evidence: PMID 1374391
   MetaNetX MNXR100242

Genes: CAPN3, GAA, GANC, MGAM, UGDH, TREH, PGGHG, GYG2, GYG1, GYS1, GYS2, PPP1R3C, PPP1R3B, GBE1, PYGM, PYGL, PYGB, AGL, LYZL1, AMY1B, AMY1C, AMY1A, AMY2B, AMY2A, SI, PGM2L1, SLC7A9, SLC3A1, SLC3A2, ENPP3, ENPP1

Subsystem: Starch and sucrose metabolism